A KEGG organism pathway
Organism: Bacterioplanoides sp. SCSIO 12839 (Prokaryotes > Bacteria > other Gammaproteobacteria > Bacterioplanoides)
Projected from a reference pathway through KEGG orthologs, so not all of it need apply to this organism.
Only part of this genome's gene assignments is listed here. (part 2 of 2)

Reaction sequence 12:
5. 2-Polyprenyl-6-hydroxyphenol => 2-Polyprenyl-6-methoxyphenol. 2-Polyprenyl-6-hydroxyphenol + S-Adenosyl-L-methionine <=> 2-Polyprenyl-6-methoxyphenol + S-Adenosyl-L-homocysteine (R08769, EC 2.1.1.222). Catalysed by 2-polyprenyl-6-hydroxyphenyl methylase / 3-demethylubiquinone-9 3-methyltransferase: ubiG (KFF03_06145).
6. 2-Polyprenyl-6-methoxyphenol => 2-Methoxy-6-all-trans-polyprenyl-1,4-benzoquinol. 2-Polyprenyl-6-methoxyphenol + Oxygen <=> 2-Methoxy-6-all-trans-polyprenyl-1,4-benzoquinol + H2O (R12658, EC 1.14.13.-). Catalysed by 2-octaprenyl-6-methoxyphenol hydroxylase: ubiH (KFF03_16825).
7. 2-Methoxy-6-all-trans-polyprenyl-1,4-benzoquinol => 5-Methoxy-2-methyl-3-(all-trans-polyprenyl)benzene-1,4-diol. S-Adenosyl-L-methionine + 2-Methoxy-6-all-trans-polyprenyl-1,4-benzoquinol <=> S-Adenosyl-L-homocysteine + 5-Methoxy-2-methyl-3-(all-trans-polyprenyl)benzene-1,4-diol (R09737, EC 2.1.1.201). Catalysed by demethylmenaquinone methyltransferase / 2-methoxy-6-polyprenyl-1,4-benzoquinol methylase: ubiE (KFF03_00465).
8. 5-Methoxy-2-methyl-3-(all-trans-polyprenyl)benzene-1,4-diol => 3-Demethylubiquinol. 5-Methoxy-2-methyl-3-(all-trans-polyprenyl)benzene-1,4-diol + Reduced acceptor + Oxygen <=> 3-Demethylubiquinol + Acceptor + H2O (R12067, EC 1.14.99.60). Catalysed by 3-demethoxyubiquinol 3-hydroxylase: coq7 (KFF03_14520).
9. 3-Demethylubiquinol => Ubiquinol. S-Adenosyl-L-methionine + 3-Demethylubiquinol <=> S-Adenosyl-L-homocysteine + Ubiquinol (R12657, EC 2.1.1.64). Catalysed by 2-polyprenyl-6-hydroxyphenyl methylase / 3-demethylubiquinone-9 3-methyltransferase: ubiG.

Reaction sequence 13 (genes listed for only part of it):
1. L-Glutamyl-tRNA(Glu) => (S)-4-Amino-5-oxopentanoate. Reaction R04109 (KFF03_04805), as in step 2 of reaction sequence 9.
2. (S)-4-Amino-5-oxopentanoate => 5-Aminolevulinate. Reaction R02272 (hemL), as in step 3 of reaction sequence 9.
3. 5-Aminolevulinate => Porphobilinogen. Reaction R00036 (hemB), as in step 4 of reaction sequence 9.
4. Porphobilinogen => Hydroxymethylbilane. Reaction R00084 (hemC), as in step 5 of reaction sequence 9.
5. Hydroxymethylbilane => Uroporphyrinogen III. Reaction R03165.
6. Uroporphyrinogen III => Precorrin 2. 2 S-Adenosyl-L-methionine + Uroporphyrinogen III <=> 2 S-Adenosyl-L-homocysteine + Precorrin 2 (R03194, EC 2.1.1.107). Catalysed by uroporphyrin-III C-methyltransferase / precorrin-2 dehydrogenase / sirohydrochlorin ferrochelatase: cobA (KFF03_09150); uroporphyrin-III C-methyltransferase: cobA (KFF03_07505).
7. Precorrin 2 => Sirohydrochlorin. Precorrin 2 + NAD+ <=> Sirohydrochlorin + NADH + H+ (R03947, EC 1.3.1.76). Catalysed by uroporphyrin-III C-methyltransferase / precorrin-2 dehydrogenase / sirohydrochlorin ferrochelatase: cobA.
8. Sirohydrochlorin => Siroheme. Siroheme + 2 H+ <=> Fe2+ + Sirohydrochlorin (R02864, EC 4.99.1.4). Catalysed by uroporphyrin-III C-methyltransferase / precorrin-2 dehydrogenase / sirohydrochlorin ferrochelatase: cobA.

Reaction sequence 14:
1. L-Glutamine => Carbamoyl phosphate. 2 ATP + L-Glutamine + HCO3- + H2O <=> 2 ADP + Orthophosphate + L-Glutamate + Carbamoyl phosphate (R00575, EC 6.3.5.5). Catalysed by carbamoyl-phosphate synthase large subunit: carB (KFF03_02980); carbamoyl-phosphate synthase small subunit: carA (KFF03_02975).
2. Carbamoyl phosphate => N-Carbamoyl-L-aspartate. Carbamoyl phosphate + L-Aspartate <=> Orthophosphate + N-Carbamoyl-L-aspartate (R01397, EC 2.1.3.2). Catalysed by aspartate carbamoyltransferase catalytic subunit: KFF03_16025.
3. N-Carbamoyl-L-aspartate => (S)-Dihydroorotate. (S)-Dihydroorotate + H2O <=> N-Carbamoyl-L-aspartate (R01993, EC 3.5.2.3). Catalysed by dihydroorotase: pyrC (KFF03_12910), KFF03_16030.
4. (S)-Dihydroorotate => Orotate. (S)-Dihydroorotate + Quinone <=> Orotate + Hydroquinone (R01868, EC 1.3.5.2). Catalysed by dihydroorotate dehydrogenase: KFF03_06100.
5. Orotate + 5-Phospho-alpha-D-ribose 1-diphosphate => Orotidine 5'-phosphate. Orotidine 5'-phosphate + Diphosphate <=> Orotate + 5-Phospho-alpha-D-ribose 1-diphosphate (R01870, EC 2.4.2.10). Catalysed by orotate phosphoribosyltransferase: pyrE (KFF03_15340).
6. Orotidine 5'-phosphate => UMP. Orotidine 5'-phosphate <=> UMP + CO2 (R00965, EC 4.1.1.23). Catalysed by orotidine-5'-phosphate decarboxylase: pyrF (KFF03_06210).

Reaction sequence 15 (genes listed for only part of it):
1. Malonyl-[acyl-carrier protein] => Malonyl-[acp] methyl ester. Reaction R09543.
2. Malonyl-[acp] methyl ester => 3-Ketoglutaryl-[acp] methyl ester. Malonyl-[acp] methyl ester + Malonyl-[acyl-carrier protein] <=> 3-Ketoglutaryl-[acp] methyl ester + CO2 + Acyl-carrier protein (R10115, EC 2.3.1.179, 2.3.1.41). Catalysed by 3-oxoacyl-[acyl-carrier-protein] synthase I: fabB (KFF03_10660); 3-oxoacyl-[acyl-carrier-protein] synthase II: fabF (KFF03_08495).
3. 3-Ketoglutaryl-[acp] methyl ester => 3-Hydroxyglutaryl-[acp] methyl ester. 3-Ketoglutaryl-[acp] methyl ester + NADPH + H+ <=> 3-Hydroxyglutaryl-[acp] methyl ester + NADP+ (R10116, EC 1.1.1.100). Catalysed by 3-oxoacyl-[acyl-carrier protein] reductase: KFF03_06825, KFF03_07160, fabG (KFF03_08485).
4. 3-Hydroxyglutaryl-[acp] methyl ester => Enoylglutaryl-[acp] methyl ester. 3-Hydroxyglutaryl-[acp] methyl ester <=> Enoylglutaryl-[acp] methyl ester + H2O (R10117, EC 4.2.1.59). Catalysed by 3-hydroxyacyl-[acyl-carrier-protein] dehydratase: fabZ (KFF03_03960).
5. Enoylglutaryl-[acp] methyl ester => Glutaryl-[acp] methyl ester. Reaction R10118.
6. Glutaryl-[acp] methyl ester => 3-Ketopimeloyl-[acp] methyl ester. Glutaryl-[acp] methyl ester + Malonyl-[acyl-carrier protein] <=> 3-Ketopimeloyl-[acp] methyl ester + CO2 + Acyl-carrier protein (R10119, EC 2.3.1.179, 2.3.1.41). Catalysed by 3-oxoacyl-[acyl-carrier-protein] synthase I: fabB; 3-oxoacyl-[acyl-carrier-protein] synthase II: fabF.
7. 3-Ketopimeloyl-[acp] methyl ester => 3-Hydroxypimeloyl-[acp] methyl ester. 3-Ketopimeloyl-[acp] methyl ester + NADPH + H+ <=> 3-Hydroxypimeloyl-[acp] methyl ester + NADP+ (R10120, EC 1.1.1.100). Catalysed by 3-oxoacyl-[acyl-carrier protein] reductase: KFF03_06825, KFF03_07160, fabG.
8. 3-Hydroxypimeloyl-[acp] methyl ester => Enoylpimeloyl-[acp] methyl ester. 3-Hydroxypimeloyl-[acp] methyl ester <=> Enoylpimeloyl-[acp] methyl ester + H2O (R10121, EC 4.2.1.59). Catalysed by 3-hydroxyacyl-[acyl-carrier-protein] dehydratase: fabZ.
9. Enoylpimeloyl-[acp] methyl ester => Pimeloyl-[acyl-carrier protein] methyl ester. Reaction R10122.
10. Pimeloyl-[acyl-carrier protein] methyl ester => Pimeloyl-[acyl-carrier protein]. Reaction R09725.

Reaction sequence 16 (genes listed for only part of it):
1. Sulfur-carrier protein => Adenylyl-[sulfur-carrier protein]. Reaction R07459.
2. Adenylyl-[sulfur-carrier protein] => Thiocarboxy-[sulfur-carrier protein]. [Enzyme]-S-sulfanylcysteine + Adenylyl-[sulfur-carrier protein] + Reduced acceptor <=> AMP + Thiocarboxy-[sulfur-carrier protein] + [Enzyme]-cysteine + Acceptor (R07461, EC 2.8.1.4). Catalysed by tRNA uracil 4-sulfurtransferase: thiI (KFF03_08915).
3. New starting compound: Glycine => Iminoglycine. Glycine + Oxygen <=> Iminoglycine + Hydrogen peroxide (R07463, EC 1.4.3.19). Catalysed by glycine oxidase: KFF03_11525.
4. 1-Deoxy-D-xylulose 5-phosphate + Iminoglycine + Thiocarboxy-[sulfur-carrier protein] => 2-[(2R,5Z)-2-Carboxy-4-methylthiazol-5(2H)-ylidene]ethyl phosphate. 1-Deoxy-D-xylulose 5-phosphate + Iminoglycine + Thiocarboxy-[sulfur-carrier protein] <=> 2-[(2R,5Z)-2-Carboxy-4-methylthiazol-5(2H)-ylidene]ethyl phosphate + Sulfur-carrier protein + 2 H2O (R10247, EC 2.8.1.10). Catalysed by thiazole synthase: KFF03_11515.
5. 2-[(2R,5Z)-2-Carboxy-4-methylthiazol-5(2H)-ylidene]ethyl phosphate => 2-(2-Carboxy-4-methylthiazol-5-yl)ethyl phosphate. Reaction R09977.
6. New starting compound: Aminoimidazole ribotide => 4-Amino-2-methyl-5-(phosphooxymethyl)pyrimidine. Aminoimidazole ribotide + S-Adenosyl-L-methionine <=> 4-Amino-2-methyl-5-(phosphooxymethyl)pyrimidine + 5'-Deoxyadenosine + L-Methionine + Formate + CO (R03472, EC 4.1.99.17). Catalysed by phosphomethylpyrimidine synthase: thiC (KFF03_11530).
7. 4-Amino-2-methyl-5-(phosphooxymethyl)pyrimidine => 4-Amino-5-hydroxymethyl-2-methylpyrimidine diphosphate. Reaction R04509.
8. 4-Amino-5-hydroxymethyl-2-methylpyrimidine diphosphate + 2-(2-Carboxy-4-methylthiazol-5-yl)ethyl phosphate => Thiamin monophosphate. Reaction R10712.
9. Thiamin monophosphate => Thiamin diphosphate. ATP + Thiamin monophosphate <=> ADP + Thiamin diphosphate (R00617, EC 2.7.4.16). Catalysed by thiamine-monophosphate kinase: thiL (KFF03_13580).

Reaction sequence 17 (genes listed for only part of it):
1. L-Aspartate => Iminoaspartate. L-Aspartate + Oxygen <=> Iminoaspartate + Hydrogen peroxide (R00481, EC 1.4.3.16). Catalysed by L-aspartate oxidase: nadB (KFF03_11740).
2. Iminoaspartate => Quinolinate. Quinolinate + 2 H2O + Orthophosphate <=> Iminoaspartate + Glycerone phosphate (R04292, EC 2.5.1.72). Catalysed by quinolinate synthase: nadA (KFF03_05640).
3. Quinolinate => Nicotinate D-ribonucleotide. Nicotinate D-ribonucleotide + Diphosphate + CO2 <=> Quinolinate + 5-Phospho-alpha-D-ribose 1-diphosphate (R03348, EC 2.4.2.19). Catalysed by nicotinate-nucleotide pyrophosphorylase (carboxylating): KFF03_14410.
4. Nicotinate D-ribonucleotide => Deamino-NAD+. Reaction R03005.
5. Deamino-NAD+ => NAD+. ATP + Deamino-NAD+ + L-Glutamine + H2O <=> AMP + Diphosphate + NAD+ + L-Glutamate (R00257, EC 6.3.5.1). Catalysed by NAD+ synthase (glutamine-hydrolysing): KFF03_14565.

Reaction sequence 18 (genes listed for only part of it):
1. L-Valine <=> 3-Methyl-2-oxobutanoic acid. L-Valine + 2-Oxoglutarate <=> 3-Methyl-2-oxobutanoic acid + L-Glutamate (R01214, EC 2.6.1.42). Catalysed by branched-chain amino acid aminotransferase: KFF03_16670.
2. 3-Methyl-2-oxobutanoic acid => 2-Dehydropantoate. 5,10-Methylenetetrahydrofolate + 3-Methyl-2-oxobutanoic acid + H2O <=> Tetrahydrofolate + 2-Dehydropantoate (R01226, EC 2.1.2.11). Catalysed by 3-methyl-2-oxobutanoate hydroxymethyltransferase: panB (KFF03_02475).
3. 2-Dehydropantoate => (R)-Pantoate. Reaction R02472.
4. New starting compound: L-Aspartate => beta-Alanine. L-Aspartate <=> beta-Alanine + CO2 (R00489, EC 4.1.1.11). Catalysed by aspartate 1-decarboxylase: KFF03_02465.
5. (R)-Pantoate + beta-Alanine => Pantothenate. ATP + (R)-Pantoate + beta-Alanine <=> AMP + Diphosphate + Pantothenate (R02473, EC 6.3.2.1). Catalysed by pantoate--beta-alanine ligase: panC (KFF03_02470).

Reaction sequence 19 (genes listed for only part of it):
1. Tetrahydrofolate => 5,10-Methylenetetrahydrofolate. 5,10-Methylenetetrahydrofolate + Glycine + H2O <=> Tetrahydrofolate + L-Serine (R00945, EC 2.1.2.1). Catalysed by glycine hydroxymethyltransferase: KFF03_13510.
2. 5,10-Methylenetetrahydrofolate <=> 5,10-Methenyltetrahydrofolate. 5,10-Methylenetetrahydrofolate + NADP+ <=> 5,10-Methenyltetrahydrofolate + NADPH (R01220, EC 1.5.1.5). Catalysed by methylenetetrahydrofolate dehydrogenase (NADP+) / methenyltetrahydrofolate cyclohydrolase: folD (KFF03_09710).
3. 5,10-Methenyltetrahydrofolate <=> 10-Formyltetrahydrofolate. 5,10-Methenyltetrahydrofolate + H2O <=> 10-Formyltetrahydrofolate + H+ (R01655, EC 3.5.4.9). Catalysed by methylenetetrahydrofolate dehydrogenase (NADP+) / methenyltetrahydrofolate cyclohydrolase: folD.
4. 10-Formyltetrahydrofolate => Tetrahydrofolate. Reaction R00943.

Further reactions:
* Cobyrinate => Cob(II)yrinate a,c diamide. Cobyrinate + 2 L-Glutamine + 2 ATP + 2 H2O <=> Cob(II)yrinate a,c diamide + 2 L-Glutamate + 2 ADP + 2 Orthophosphate (R05815, EC 6.3.5.11). Catalysed by cobyrinic acid a,c-diamide synthase: KFF03_03795.
* Hydrogenobyrinate => Hydrogenobyrinate a,c diamide. Hydrogenobyrinate + 2 L-Glutamine + 2 ATP + 2 H2O <=> Hydrogenobyrinate a,c diamide + 2 Orthophosphate + 2 L-Glutamate + 2 ADP (R05224, EC 6.3.5.9). Catalysed by cobyrinic acid a,c-diamide synthase: KFF03_03795.
* Hydrogenobyrinate a,c diamide => Cob(II)yrinate a,c diamide. Hydrogenobyrinate a,c diamide + Cobalt ion + ATP + H2O <=> Cob(II)yrinate a,c diamide + Orthophosphate + ADP + H+ (R05227, EC 6.6.1.2). Catalysed by cobaltochelatase CobN: KFF03_02700.
* 1,4-Dihydroxy-2-naphthoate + all-trans-Polyprenyl diphosphate => Demethylmenaquinol. all-trans-Polyprenyl diphosphate + 1,4-Dihydroxy-2-naphthoate <=> Demethylmenaquinol + Diphosphate + CO2 (R10757, EC 2.5.1.74). Catalysed by 1,4-dihydroxy-2-naphthoate polyprenyltransferase: KFF03_05735, menA (KFF03_06610).
* Demethylmenaquinol => Menaquinol. Demethylmenaquinol + S-Adenosyl-L-methionine <=> Menaquinol + S-Adenosyl-L-homocysteine (R09736, EC 2.1.1.163). Catalysed by demethylmenaquinone methyltransferase / 2-methoxy-6-polyprenyl-1,4-benzoquinol methylase: ubiE.
* Coproporphyrin III => Fe-coproporphyrin III. Fe-coproporphyrin III + 2 H+ <=> Coproporphyrin III + Fe2+ (R11329, EC 4.99.1.9). Catalysed by protoporphyrin/coproporphyrin ferrochelatase: hemH.
* D-Glucose 1-phosphate => UDP-glucose. UTP + D-Glucose 1-phosphate <=> Diphosphate + UDP-glucose (R00289, EC 2.7.7.9). Catalysed by UTP--glucose-1-phosphate uridylyltransferase: galU (KFF03_11130).
* UDP-glucose => UDP-glucuronate. UDP-glucose + H2O + 2 NAD+ <=> UDP-glucuronate + 2 NADH + 2 H+ (R00286, EC 1.1.1.22). Catalysed by UDPglucose 6-dehydrogenase: KFF03_03605, KFF03_09015.
* D-4'-Phosphopantothenate => (R)-4'-Phosphopantothenoyl-L-cysteine. CTP + D-4'-Phosphopantothenate + L-Cysteine <=> CMP + Diphosphate + (R)-4'-Phosphopantothenoyl-L-cysteine (R04231, EC 6.3.2.5). Catalysed by phosphopantothenoylcysteine decarboxylase / phosphopantothenate---cysteine ligase: coaBC (KFF03_02170).
* (R)-4'-Phosphopantothenoyl-L-cysteine => Pantetheine 4'-phosphate. (R)-4'-Phosphopantothenoyl-L-cysteine <=> Pantetheine 4'-phosphate + CO2 (R03269, EC 4.1.1.36). Catalysed by phosphopantothenoylcysteine decarboxylase / phosphopantothenate---cysteine ligase: coaBC.
* Pantetheine 4'-phosphate => Dephospho-CoA. ATP + Pantetheine 4'-phosphate <=> Diphosphate + Dephospho-CoA (R03035, EC 2.7.7.3). Catalysed by pantetheine-phosphate adenylyltransferase: coaD (KFF03_02210).
* Thiamin monophosphate => Thiamine. Thiamin monophosphate + H2O <=> Thiamine + Orthophosphate (R02135, EC 3.1.3.1). Catalysed by alkaline phosphatase: KFF03_02720, KFF03_14790, KFF03_14795.
* Dephospho-CoA => CoA. ATP + Dephospho-CoA <=> ADP + CoA (R00130, EC 2.7.1.24). Catalysed by dephospho-CoA kinase: coaE (KFF03_14440).
* 8-Amino-7-(carboxyamino)nonanoate => Dethiobiotin. 8-Amino-7-(carboxyamino)nonanoate + ATP <=> Dethiobiotin + ADP + Orthophosphate (R12934, EC 6.3.3.3). Catalysed by dethiobiotin synthetase: bioD.
* Chorismate => 4-Amino-4-deoxychorismate. Chorismate + L-Glutamine <=> 4-Amino-4-deoxychorismate + L-Glutamate (R01716, EC 2.6.1.85). Catalysed by para-aminobenzoate synthetase component I: KFF03_09470.
* Phylloquinone => Phylloquinol. Phylloquinone + NADH + H+ <=> Phylloquinol + NAD+ (R03816, EC 1.6.5.2). Catalysed by NAD(P)H dehydrogenase (quinone): wrbA (KFF03_10405); NAD(P)H dehydrogenase (quinone): KFF03_15460.
* Heme => Heme O. Heme + H2O + trans,trans-Farnesyl diphosphate <=> Heme O + Diphosphate (R07411, EC 2.5.1.141). Catalysed by heme o synthase: KFF03_10115.
* Heme O => Heme A. Heme O + H2O + 2 Acceptor <=> Heme A + 2 Reduced acceptor (R07412, EC 1.17.99.9). Catalysed by heme a synthase: KFF03_10120.
* GTP => 7,8-Dihydroneopterin 3'-triphosphate. GTP + H2O <=> 7,8-Dihydroneopterin 3'-triphosphate + Formate (R00424, EC 3.5.4.16). Catalysed by GTP cyclohydrolase IA: folE.
* Menaquinone => Menaquinol. Menaquinone + H+ + NADH <=> Menaquinol + NAD+ (R02964, EC 1.6.5.2). Catalysed by NAD(P)H dehydrogenase (quinone): wrbA; NAD(P)H dehydrogenase (quinone): KFF03_15460.
* NAD+ => NADP+. ATP + NAD+ <=> ADP + NADP+ (R00104, EC 2.7.1.23). Catalysed by NAD+ kinase: KFF03_05975.
* Dihydrofolate <=> Folate. Dihydrofolate + NAD+ <=> Folate + NADH + H+ (R02235, EC 1.5.1.3). Catalysed by dihydrofolate reductase: KFF03_16875.
* Folate => Tetrahydrofolate. Tetrahydrofolate + 2 NAD+ <=> Folate + 2 NADH + 2 H+ (R00937, EC 1.5.1.3). Catalysed by dihydrofolate reductase: KFF03_16875.
* Tetrahydrofolate <=> THF-L-glutamate. ATP + Tetrahydrofolate + L-Glutamate <=> ADP + Orthophosphate + THF-L-glutamate (R00942, EC 6.3.2.17). Catalysed by dihydrofolate synthase / folylpolyglutamate synthase: KFF03_07905.
* Folate => Tetrahydrofolate. Tetrahydrofolate + 2 NADP+ <=> Folate + 2 NADPH + 2 H+ (R00940, EC 1.5.1.3). Catalysed by dihydrofolate reductase: KFF03_16875.
* Dihydrofolate <=> Folate. Dihydrofolate + NADP+ <=> Folate + NADPH + H+ (R02236, EC 1.5.1.3). Catalysed by dihydrofolate reductase: KFF03_16875.
* UDP-glucuronate <=> UDP-D-galacturonate (R01385, EC 5.1.3.6). Catalysed by UDP-glucuronate 4-epimerase: KFF03_10270.
* Enzyme N6-(dihydrolipoyl)lysine <=> Enzyme N6-(lipoyl)lysine. Enzyme N6-(dihydrolipoyl)lysine + NAD+ <=> Enzyme N6-(lipoyl)lysine + NADH + H+ (R07618, EC 1.8.1.4). Catalysed by dihydrolipoyl dehydrogenase: lpdA (KFF03_10535).
* L-Methionine => S-Adenosyl-L-methionine. Orthophosphate + Diphosphate + S-Adenosyl-L-methionine <=> ATP + L-Methionine + H2O (R00177, EC 2.5.1.6). Catalysed by S-adenosylmethionine synthetase: metK (KFF03_15915).
* Cob(I)alamin => Cobamide coenzyme. ATP + Cob(I)alamin <=> Triphosphate + Cobamide coenzyme (R01492, EC 2.5.1.17). Catalysed by cob(I)alamin adenosyltransferase: KFF03_03800; cob(I)alamin adenosyltransferase: cobO.
* L-Cysteine => [Enzyme]-S-sulfanylcysteine. [Enzyme]-cysteine + L-Cysteine <=> [Enzyme]-S-sulfanylcysteine + L-Alanine (R07460, EC 2.8.1.7). Catalysed by cysteine desulfurase: KFF03_12815.
* Reduced FMN => Dimethylbenzimidazole. Reduced FMN + Oxygen <=> Dimethylbenzimidazole + D-Erythrose 4-phosphate + H2O (R09083, EC 1.13.11.79). Catalysed by 5,6-dimethylbenzimidazole synthase: bluB (KFF03_02455).
* 7,8-Dihydrobiopterin => Tetrahydrobiopterin. Tetrahydrobiopterin + NADP+ <=> 7,8-Dihydrobiopterin + NADPH + H+ (R11765, EC 1.5.1.3). Catalysed by dihydrofolate reductase: KFF03_16875.
* THF-polyglutamate <=> THF-polyglutamate. ATP + THF-polyglutamate(n) + L-Glutamate <=> ADP + Orthophosphate + THF-polyglutamate(n+1) (R04241, EC 6.3.2.17). Catalysed by dihydrofolate synthase / folylpolyglutamate synthase: KFF03_07905.

The pathway described above: Biosynthesis of cofactors - Bacterioplanoides sp. SCSIO 12839
KEGG pathway bacz01240

Modules complete in this genome:
* Tetrahydrofolate biosynthesis, GTP => THF (M00126)
* Adenine ribonucleotide biosynthesis, IMP => ADP,ATP (M00049)
* Pyrimidine ribonucleotide biosynthesis, UMP => UDP/UTP,CDP/CTP (M00052)
* Glutathione biosynthesis, glutamate => glutathione (M00118)
* Biotin biosynthesis, pimeloyl-ACP/CoA => biotin (M00123)
* Pyridoxal phosphate biosynthesis, erythrose-4P => pyridoxal-P (M00124)
* Lipoic acid biosynthesis, plants and bacteria, octanoyl-ACP => dihydrolipoyl-E2/H (M00881)
* Molybdenum cofactor biosynthesis, GTP => molybdenum cofactor (M00880)
